Glutamate metabolism in Escherichia coli P0299438 9
Subsystem of AGORA2 Escherichia coli P0299438 9, a genome-scale metabolic model of Escherichia coli P0299438 9, version 2.01. It holds 10 reactions and 17 genes.

1. glutamate racemase (GLUR), EC 5.1.1.3
   D-Glutamate <=> L-glutamate  (cytosol)
   Genes: 1116044.3.4229.peg

2. 4-aminobutyrate transaminase (ABTAr), EC 2.6.1.19
   4-Aminobutanoate + 2-Oxoglutarate <=> L-glutamate + Succinic semialdehyde  (cytosol)
   Genes: ECP02994389_RS14130 or ECP02994389_RS07680

3. L-Alanine Transaminase (ALATA_L), EC 2.6.1.2
   2-Oxoglutarate + L-alanine <=> L-glutamate + Pyruvate  (cytosol)
   Genes: 1116044.3.2427.peg

4. Glutamine Synthetase (GLNS), EC 6.3.1.2
   ATP + L-glutamate + Ammonium => ADP + L-glutamine + H+ + phosphate  (cytosol)
   Genes: 1116044.3.4119_18.peg

5. glutaminase (GLUN), EC 1.4.1.13, 1.4.7.1, 3.5.1.2, 3.5.1.38, 4.3.3.6, 6.3.4.2, 6.3.5.2, 6.3.5.4, 6.3.5.5
   L-glutamine + H2O => L-glutamate + Ammonium  (cytosol)
   Genes: 1116044.3.1633.peg or 1116044.3.476.peg

6. Glutamate Decarboxylase (GLUDC), EC 4.1.1.15
   L-glutamate + H+ => 4-Aminobutanoate + CO2  (cytosol)
   Genes: ECP02994389_RS18830 or ECP02994389_RS18640 or ECP02994389_RS18635

7. L-Glutamate:NADP+ oxidoreductase (transaminating) (GLUOX), EC 1.4.1.13
   2 L-glutamate + NADP+ <=> 2-Oxoglutarate + L-glutamine + H+ + NADPH  (cytosol)
   Genes: (ECP02994389_RS14025 or ECP02994389_RS17115) and ECP02994389_RS17110

8. glutamate synthase (NADH2) (GLUSx), EC 1.4.1.13
   2-Oxoglutarate + L-glutamine + H+ + NADH => 2 L-glutamate + NAD+  (cytosol)
   Genes: 1116044.3.2745_2.peg or 1116044.3.3380_1.peg or 1116044.3.3381_2.peg

9. 1-pyrroline-5-carboxylate dehydrogenase (P5CD), EC 1.5.1.12
   1-Pyrroline-5-carboxylate + 2 H2O + NAD+ => L-glutamate + H+ + NADH  (cytosol)
   Genes: ECP02994389_RS05875

10. 1-pyrroline-5-carboxylate dehydrogenase (PUTA3), EC 1.5.1.12
   L-Glutamate 5-semialdehyde + H2O + NAD+ => L-glutamate + 2 H+ + NADH  (cytosol)
   Genes: ECP02994389_RS05875

Genes: ECP02994389_RS14130, ECP02994389_RS07680, 1116044.3.2427.peg, 1116044.3.4119_18.peg, ECP02994389_RS18830, ECP02994389_RS18640, ECP02994389_RS18635, 1116044.3.1633.peg, 1116044.3.476.peg, ECP02994389_RS14025, ECP02994389_RS17115, ECP02994389_RS17110, 1116044.3.4229.peg, 1116044.3.2745_2.peg, 1116044.3.3380_1.peg, 1116044.3.3381_2.peg, ECP02994389_RS05875